AGORA2 Bacillus cereus F: Methionine and cysteine metabolism
Organism: Bacillus cereus F
38 reactions and 71 genes.

- 2-Hydroxy-3-keto-5-methylthiopentenyl-1-phosphate -> 2,3-diketo-5-methylthio-1-phosphopentane in the cytosol. 2-Hydroxy-3-keto-5-methylthiopentenyl-1-phosphate isomerase (EC 5.3.2.5), encoded by WP_000014177.1 or MW1_RS19975.
- 2,3-diketo-5-methylthio-1-phosphopentane + H2O -> 1,2-Dihydroxy-5-(Methylthio)Pent-1-En-3-One + H+ + phosphate in the cytosol. Acireductone Synthase (Homo Sapiens), encoded by WP_000027469.1 or MW1_RS19980.
- 1,2-Dihydroxy-5-(Methylthio)Pent-1-En-3-One + O2 -> 2-keto-4-methylthiobutyrate + Formate + H+ in the cytosol. Acireductone Dixoygenase 1 (Homo Sapiens), encoded by MW1_RS19990.
- 2-keto-4-methylthiobutyrate + L-glutamate -> 2-Oxoglutarate + L-methionine in the cytosol. 2-keto-4-methylthiobutyrate transamination (EC 2.6.1.5, 2.6.1.57), encoded by MW1_RS19970.
- ATP + H2O + L-methionine -> S-Adenosyl-L-methionine + phosphate + Diphosphate in the cytosol. Methionine Adenosyltransferase (EC 2.5.1.6), encoded by MW1_RS23890.
- 5 Methyltetrahydropteroyltri L glutamate + S-Adenosyl-L-homocysteine + H+ <-> S-Adenosyl-L-methionine + Tetrahydropteroyltri L glutamate in the cytosol. Methyltransferase (EC 2.1.1.-), encoded by MW1_RS19800.
- S-Adenosyl-L-methionine + DNA cytosine -> S-Adenosyl-L-homocysteine + DNA 5-methylcytosine + H+ in the cytosol. S-Adenosyl-L-methionine DNA cytosine-5--methyltransferase, encoded by MW1_RS21655.
- S-Adenosyl-L-homocysteine + H2O <-> Adenosine + L-homocysteine in the cytosol. Adenosylhomocysteinase (EC 3.3.1.1), encoded by WP_016716235.1 or MW1_RS21080 or MW1_RS14315 or WP_016717789.1 or MW1_RS14310 or WP_016717042.1 or WP_000844890.1 or WP_016717435.1 or WP_016717385.1 or MW1_RS01570 or MW1_RS08275.
- O-Acetyl-L-homoserine + Reduced thioredoxin + thiosulfate(2-) <-> Acetate + H+ + L-homocysteine + Sulfite + Oxidized thioredoxin in the cytosol. O-Acetyl-L-homoserine acetate-lyase (EC 2.5.1.49), encoded by MW1_RS27150 or MW1_RS21070.
- O-Acetyl-L-serine + Reduced thioredoxin + thiosulfate(2-) <-> Acetate + L-cysteine + H+ + Sulfite + Oxidized thioredoxin in the cytosol. cysteine synthase (Thiosulfate) (EC 2.5.1.47), encoded by MW1_RS09250 or MW1_RS00320 or WP_001103854.1.
- L-cysteine + H2O -> Hydrogen sulfide + Ammonium + Pyruvate in the cytosol. Cysteine Desulfhydrase (EC 4.4.1.1), encoded by MW1_RS21640 or (WP_016718483.1 or WP_016718790.1 or WP_001201908.1 or MW1_RS21075 or MW1_RS24580).
- O-Acetyl-L-homoserine + Hydrogen sulfide -> Acetate + H+ + L-homocysteine in the cytosol. O-acetylhomoserine (thiol)-lyase (EC 2.5.1.49), encoded by MW1_RS21070 or MW1_RS27150.
- L-homocysteine + L-serine -> L-cystathionine + H2O in the cytosol. Cystathionine Beta-Synthase (EC 4.2.1.22), encoded by MW1_RS21645 or MW1_RS21645.
- L-cystathionine + H2O -> 2-Oxobutanoate + L-cysteine + Ammonium in the cytosol. Cystathionine G-Lyase (EC 4.4.1.1), encoded by MW1_RS21640.
- O-Acetyl-L-homoserine + L-cysteine -> Acetate + L-cystathionine + H+ in the cytosol. O-Acetyl-L-homoserine succinate-lyase (adding cysteine) (EC 2.5.1.48), encoded by MW1_RS21070 or WP_016718482.1.
- L-cystathionine + H2O -> L-homocysteine + Ammonium + Pyruvate in the cytosol. cystathionine b-lyase (EC 4.4.1.8), encoded by WP_016718790.1 or WP_001201908.1 or MW1_RS21075 or MW1_RS24580 or WP_016718483.1.
- 5-Methyltetrahydrofolate + L-homocysteine <-> H+ + L-methionine + 5,6,7,8-Tetrahydrofolate in the cytosol. 5-MethyltetrahydrofolateL-homocysteine S-methyltransferase (EC 2.1.1.13), encoded by MW1_RS21060.
- H2O + L-methionine -> 2-Oxobutanoate + Methanethiol + Ammonium in the cytosol. methionine g lyase (EC 4.4.1.11), encoded by WP_001046592.1.
- L-methionine <-> 2-Aminobut-2-enoate + Methanethiol in the cytosol. L-methionine methanethiol-lyase, encoded by WP_001046592.1.
- L-Methionine Sulfoxide + Reduced thioredoxin <-> H2O + L-methionine + Oxidized thioredoxin in the cytosol. L-methionine-S-oxide reductase, reversible (EC 1.8.4.13, 1.8.4.14), encoded by MW1_RS09310 or MW1_RS27310.
- 5 Methyltetrahydropteroyltri L glutamate + L-homocysteine -> L-methionine + Tetrahydropteroyltri L glutamate in the cytosol. 5 methyltetrahydropteroyltriglutamate homocysteine S methyltransferase (EC 2.1.1.14), encoded by MW1_RS19800.
- 3-Sulfolactate <-> H+ + Pyruvate + Sulfite in the cytosol. 3-sulfolactate bisulfite-lyase, encoded by MW1_RS04030 or MW1_RS26155 or WP_033677598.1 or MW1_RS15265 or WP_033678483.1.
- 3-mercaptopyruvate + Sulfite -> Pyruvate + thiosulfate(2-) in the cytosol. 3-Mercaptopyruvate:Cyanide Sulfurtransferase (EC 2.8.1.2), encoded by WP_000815866.1 or MW1_RS20380.
- L-cysteine + O-Succinyl-L-homoserine <-> L-cystathionine + H+ + Succinate in the cytosol. O-succinylhomoserine lyase reversible (EC 4.2.99.9), encoded by WP_016718482.1 or MW1_RS21070.
- O-Acetyl-L-serine + Hydrogen sulfide -> Acetate + L-cysteine + H+ in the cytosol. cysteine synthase (EC 2.5.1.47), encoded by MW1_RS00320 or MW1_RS09250 or WP_001103854.1.
- Hydrogen sulfide + O-Succinyl-L-homoserine -> H+ + L-homocysteine + Succinate in the cytosol. O-succinylhomoserine lyase (H2S), irreversible (EC 4.2.99.9), encoded by MW1_RS27150.
- S-Adenosyl-L-homocysteine + H2O <-> Adenine + S-Ribosyl-L-homocysteine in the cytosol. S-adenosylhomocysteine nucleosidase reversible (EC 3.2.2.9), encoded by (MW1_RS13850 or WP_029141124.1 or MW1_RS21650 or WP_000821100.1 or MW1_RS12470) and (MW1_RS13850 or MW1_RS21650 or WP_029141135.1 or MW1_RS12470).
- S-Ribosyl-L-homocysteine -> 4,5-dihydroxy-2,3-pentanedione + L-homocysteine in the cytosol. S-ribosylhomocysteine cleavage enzyme (EC 4.4.1.21), encoded by WP_001141369.1 or MW1_RS24030.
- S-Adenosyl-L-methionine + (S)-Corytuberine <-> S-Adenosyl-L-homocysteine + Magnoflorine in the cytosol. S-adenosyl-L-methionine:(S)-corytuberine N-methyltransferase, encoded by MW1_RS06390 or WP_016716875.1.
- 3 S-Adenosyl-L-methionine <-> 3 5-Methylthioadenosine + 4 H+ + Nicotianamine in the cytosol. S-adenosyl-L-methionine:S-adenosyl-L-methionine 3-amino-3-carboxypropyltransferase, encoded by WP_001103854.1 or MW1_RS00320 or MW1_RS09250.
- Acetyl-CoA + L-homoserine <-> O-Acetyl-L-homoserine + CoA in the cytosol. homoserine O-trans-acetylase (EC 2.3.1.31), encoded by (WP_016718707.1 or MW1_RS23705) or MW1_RS20460.
- L-homoserine + Succinyl-CoA -> CoA + O-Succinyl-L-homoserine in the cytosol. homoserine O-succinyltransferase (EC 2.3.1.46), encoded by (MW1_RS27145 or WP_016719038.1) or (WP_016717637.1 or WP_016718153.1).
- H2O + O-Succinyl-L-homoserine -> 2-Oxobutanoate + H+ + Ammonium + Succinate in the cytosol. O-succinylhomoserine lyase (elimination), encoded by WP_016718482.1 or MW1_RS21070.
- 3-Mercaptolactate + NAD+ <-> H+ + 3-mercaptopyruvate + NADH in the cytosol. 3-Mercaptolactate:NAD+ Oxidoreductase (EC 1.1.1.27), encoded by MW1_RS24430 or MW1_RS09645 or WP_000715326.1 or WP_011040814.1 or WP_000715338.1 or MW1_RS25065.
- hydrogen cyanide + 3-mercaptopyruvate -> H+ + Pyruvate + thiocyanate in the cytosol. 3-Mercaptopyruvate Sulfurtransferase (EC 2.8.1.2), encoded by MW1_RS20380 or WP_000815866.1.
- Phosphoadenosine phosphosulfate + Reduced thioredoxin -> 2 H+ + adenosine 3,5-bismonophosphate(4-) + Sulfite + Oxidized thioredoxin in the cytosol. RE3009C, encoded by MW1_RS07445 and MW1_RS07445.
- Acetyl-CoA + L-serine -> O-Acetyl-L-serine + CoA in the cytosol. Serine acetyltransferase (EC 2.3.1.30), encoded by WP_000476500.1 or MW1_RS00420.
- L-serine -> Ammonium + Pyruvate in the cytosol. L-Serine Ammonia-Lyase Ec:4.3.1.17, encoded by MW1_RS20495 and unknown gene.

Genes: MW1_RS19800, WP_016716235.1, MW1_RS21080, MW1_RS14315, WP_016717789.1, MW1_RS14310, WP_016717042.1, WP_000844890.1, WP_016717435.1, WP_016717385.1, MW1_RS01570, MW1_RS08275, MW1_RS13850, WP_029141124.1, MW1_RS21650, WP_000821100.1, MW1_RS12470, WP_029141135.1, MW1_RS21070, MW1_RS27150, MW1_RS21655, MW1_RS06390, WP_016716875.1, WP_001103854.1, MW1_RS00320, MW1_RS09250, MW1_RS21640, WP_016718483.1, WP_016718790.1, WP_001201908.1, MW1_RS21075, MW1_RS24580, MW1_RS21645, MW1_RS19990, WP_000027469.1, MW1_RS19980, WP_000014177.1, MW1_RS19975, WP_000815866.1, MW1_RS20380, WP_016718707.1, MW1_RS23705, MW1_RS20460, MW1_RS27145, WP_016719038.1, WP_016717637.1, WP_016718153.1, MW1_RS24430, MW1_RS09645, WP_000715326.1, WP_011040814.1, WP_000715338.1, MW1_RS25065, MW1_RS23890, WP_016718482.1, WP_001046592.1, MW1_RS09310, MW1_RS27310, MW1_RS21060, MW1_RS07445, WP_001141369.1, MW1_RS24030, WP_000476500.1, MW1_RS00420, MW1_RS04030, MW1_RS26155, WP_033677598.1, MW1_RS15265, WP_033678483.1, MW1_RS19970, MW1_RS20495